1717.498 (emmamglass/PATHGENN): Glutathione metabolism
Organism: Corynebacterium diphtheriae
9 reactions and 8 genes.
The model file names no subsystems; reactions are grouped by the subsystem or pathway that their identifiers have in BiGG, VMH, KEGG or MetaCyc, so a group may be only a fragment of its pathway.
Gene identifiers with a prefix, such as nzo:SAMEA4504057_1728, appear to be sequence matches in KEGG and can belong to other species.

- Cadaverine + S-Adenosylmethioninamine <=> Aminopropylcadaverine + H+ + 5-Methylthioadenosine in the cytosol. S-adenosylmethioninamine:cadaverine 3-aminopropyltransferase (EC 2.5.1.16), encoded by nzo:SAMEA4504057_1728.
- NADP + Isocitrate => NADPH + CO2 + 2-Oxoglutarate in the cytosol. Isocitrate Dehydrogenase (Nadp+) (EC 1.1.1.42), encoded by cdv:CDVA01_0519.
- H2O2 + 2 GSH => 2 H2O + Oxidized glutathione in the cytosol. GLUTATHIONE PEROXIDASE 6 (EC 1.11.1.9), encoded by cde:CDHC02_1827.
- R-S-Glutathione + H2O <=> R-S-Cysteinylglycine + L-Glutamate in the cytosol. (5-Glutamyl)-peptide:amino-acid 5-glutamyltransferase (EC 2.3.2.2), encoded by hpaz:K756_11830.
- ATP + L-Glutamate + L-Cysteine => gamma-Glutamylcysteine + ADP + Phosphate + H+ in the cytosol. Gamma-Glutamylcysteine Synthetase (EC 6.3.2.2), encoded by req:REQ_04660.
- H2O + GSH <=> L-Glutamate + Cys-Gly in the cytosol. Glutathione Gamma-Glutamylaminopeptidase (EC 2.3.2.2, 3.4.19.13), encoded by hpaz:K756_11830.
- Cys-Gly + H2O <=> Glycine + L-Cysteine in the cytosol. L-cysteinylglycine dipeptidase (EC 3.4.11.1, 3.4.11.2, 3.4.11.23), encoded by spib:G8759_11630 or cds:CDC7B_1634 or cds:CDC7B_1780.
- R-S-Cysteinylglycine + H2O <=> R-S-Alanine + Glycine in the cytosol. Cytosol Aminopeptidase (EC 3.4.11.1, 3.4.11.2, 3.4.11.23), encoded by spib:G8759_11630 or cds:CDC7B_1634 or cds:CDC7B_1780.
- L-Amino acid + GSH <=> (5-L-Glutamyl)-L-amino acid + Cys-Gly in the cytosol. Glutathione:L-Amino-Acid 5-Glutamyltransferase (EC 2.3.2.2), encoded by hpaz:K756_11830.

Genes: req:REQ_04660, nzo:SAMEA4504057_1728, cdv:CDVA01_0519, cde:CDHC02_1827, spib:G8759_11630, cds:CDC7B_1634, cds:CDC7B_1780, hpaz:K756_11830